# Cardiolipin Biosynthesis CL(14:0/18:4(6Z,9Z,12Z,15Z)/18:1(9Z)/16:1(9Z)) (SMP0275738, PW277534)

Organism: Mus musculus
Category: Metabolite Pathway / Metabolic
Propagated by homology from PW203034

## Summary
Cardiolipin (CL) is an important component of the inner mitochondrial membrane where it constitutes about 20% of the total lipid composition. It is essential for the optimal function of numerous enzymes that are involved in mitochondrial energy metabolism (Wikipedia). Cardiolipin biosynthesis occurs mainly in the mitochondria, but there also exists an alternative synthesis route for CDP-diacylglycerol that takes place in the endoplasmic reticulum. This second route may supplement this pathway. All membrane-localized enzymes are coloured dark green in the image. First, dihydroxyacetone phosphate (or glycerone phosphate) from glycolysis is used by the cytosolic enzyme glycerol-3-phosphate dehydrogenase [NAD(+)] to synthesize sn-glycerol 3-phosphate. Second, the mitochondrial outer membrane enzyme glycerol-3-phosphate acyltransferase esterifies an acyl-group to the sn-1 position of sn-glycerol 3-phosphate to form 1-acyl-sn-glycerol 3-phosphate (lysophosphatidic acid or LPA). Third, the enzyme 1-acyl-sn-glycerol-3-phosphate acyltransferase converts LPA into phosphatidic acid (PA or 1,2-diacyl-sn-glycerol 3-phosphate) by esterifying an acyl-group to the sn-2 position of the glycerol backbone. PA is then transferred to the inner mitochondrial membrane to continue cardiolipin synthesis. Fourth, magnesium-dependent phosphatidate cytidylyltransferase catalyzes the conversion of PA into CDP-diacylglycerol. Fifth, CDP-diacylglycerol--glycerol-3-phosphate 3-phosphatidyltransferase synthesizes phosphatidylglycerophosphate (PGP). Sixth, phosphatidylglycerophosphatase and protein-tyrosine phosphatase dephosphorylates PGP to form phosphatidylglycerol (PG). Last, cardiolipin synthase catalyzes the synthesis of cardiolipin by transferring a phosphatidyl group from a second CDP-diacylglycerol to PG. It requires a divalent metal cation cofactor.

## Reactions among these elements
1. Dihydroxyacetone phosphate + NADH => Glycerol 3-phosphate + NAD; catalyst: Glycerol-3-phosphate dehydrogenase [NAD(+)], cytoplasmic (Gpd1)
2. Tetradecanoyl-CoA  + Glycerol 3-phosphate => Coenzyme A + LysoPA(14:0/0:0); catalyst: Glycerol-3-phosphate acyltransferase (Gpam), glycerol-3-phosphate acyltransferase
3. LysoPA(14:0/0:0) + Stearidonoyl-CoA => Coenzyme A + PA(14:0/18:4(6Z,9Z,12Z,15Z)); catalyst: 1-Acyl-sn-glycerol-3-phosphate acyltransferase epsilon

## Proteins
Glycerol-3-phosphate dehydrogenase [NAD(+)], cytoplasmic (Gpd1, P13707); Glycerol-3-phosphate dehydrogenase [NAD(+)], cytoplasmic (Gpd1, Q5DTS5); 1-Acyl-sn-glycerol-3-phosphate acyltransferase epsilon (Agpat5, Q9D1E8); 1-acyl-sn-glycerol-3-phosphate acyltransferase epsilon (Agpat5, Q8CGN6); Phosphatidate cytidylyltransferase 2 (Cds2, Q99L43); Phosphatidate cytidylyltransferase 2 (Cds2, Q6NSU1); CDP-diacylglycerol--glycerol-3-phosphate 3-phosphatidyltransferase, mitochondrial (Pgs1, Q8BHF7); CDP-diacylglycerol--glycerol-3-phosphate 3-phosphatidyltransferase, mitochondrial (Pgs1, Q8R4R7); Phosphatidylglycerophosphatase and protein-tyrosine phosphatase 1 (Ptpmt1, Q66GT5); Phosphatidylglycerophosphatase and protein-tyrosine phosphatase 1 (Ptpmt1, Q9D622); Glycerol-3-phosphate acyltransferase; Cardiolipin synthase

## Genes in the diagram
Gpam, Crls1

## Metabolites
CDP-DG(18:1(9Z)/16:1(9Z)); Coenzyme A; Cytidine monophosphate; Cytidine triphosphate; Dihydroxyacetone phosphate; Glycerol 3-phosphate; Hydrogen Ion; LysoPA(14:0/0:0); NAD; NADH; PA(14:0/18:4(6Z,9Z,12Z,15Z)); PG(16:0/16:0); Phosphate; Pyrophosphate; Stearidonoyl-CoA; Tetradecanoyl-CoA ; Water

## References
PMID 3027100, PMID 3755721, PMID 3015943, PMID 1721057, PMID 16682971, PMID 16141072